One subsystem of Gut microbiome atlas model msp_0419, a genome-scale metabolic model of Bifidobacterium bifidum (metagenomic species pangenome msp_0419): 3 reactions.
The model file names no subsystems; reactions are grouped by the subsystem or pathway that their identifiers have in BiGG, VMH, KEGG or MetaCyc, so a group may be only a fragment of its pathway.

1. didemethylcitalopram:oxygen, EC 1.4.3.4
   H2O + O2 + Didemethylcitalopram => NH3 + H2O2 + Citalopram aldehyde  (cytosol)

2. Citalopram:oxygen oxidoreductase(deaminating)(flavin-containing), EC 1.4.3.4
   H2O + O2 + Citalopram => H2O2 + (CH3)2NH + Citalopram aldehyde  (cytosol)

3. Demethylcitalopram:oxygen, EC 1.4.3.4
   H2O + O2 + Demethylcitalopram => H2O2 + Methanamine + Citalopram aldehyde  (cytosol)

Subsystem: Drug metabolism - cytochrome P450